One subsystem of 1261058.4 (emmamglass/bacterialvaginosis_interactions), a genome-scale metabolic model of Gardnerella vaginalis JCP7276: 10 reactions and 13 genes.
The model file names no subsystems; reactions are grouped by the subsystem or pathway that their identifiers have in BiGG, VMH, KEGG or MetaCyc, so a group may be only a fragment of its pathway.
Identifiers like gvh:HMPREF9231_0707 are KEGG genes, often of other species, which seem to stand in for this genome's matching genes.

1. Atp:Nicotinamide-Nucleotide Adenylyltransferase, Nucleus, EC 2.7.7.1, 2.7.7.18
   Nicotinamide ribonucleotide + ATP <=> NAD + PPi  (cytosol)
   Genes: gvh:HMPREF9231_0707 or mul:MUL_3692

2. Rxnbwi-19.X, EC 2.7.1.23
   ATP + NAD <=> NADP + ADP + H+  (cytosol)
   Genes: gvg:HMPREF0421_20594

3. Nicotinamide-D-ribonucleotide amidohydrolase, EC 3.5.1.42
   H2O + Nicotinamide ribonucleotide <=> NH3 + Nicotinate ribonucleotide  (cytosol)
   Genes: gvg:HMPREF0421_20869

4. Atp:Nicotinamide-Nucleotide Adenylyltransferase, Nucleus, EC 2.7.7.1, 2.7.7.18
   Nicotinate ribonucleotide + ATP => Deamido-NAD + PPi  (cytosol)
   Genes: gvh:HMPREF9231_0707 or mul:MUL_3692

5. Nad(+) Synthase (Glutamine-Hydrolysing), EC 6.3.5.1
   H2O + ATP + L-Glutamine + Deamido-NAD => NAD + PPi + AMP + L-Glutamate + 2 H+  (cytosol)
   Genes: gvh:HMPREF9231_0920

6. Nicotinate Phosphoribosyltransferase, EC 2.4.2.11
   PPi + Nicotinate ribonucleotide <=> PRPP + Niacin  (cytosol)
   Genes: aaxa:NCTC10138_01451 or gvh:HMPREF9231_0401

7. Nicotinamidase, EC 3.5.1.19, 3.5.1.4
   H2O + Nicotinamide <=> NH3 + Niacin  (cytosol)
   Genes: tep:TepRe1_1603

8. Nicotinate D-ribonucleotide phosphohydrolase, EC 3.1.3.5
   H2O + Nicotinate ribonucleotide => Nicotinate D-ribonucleoside + Phosphate  (cytosol)
   Genes: bih:BIP78_1623

9. Nicotinamide ribonucleotide phosphohydrolase, EC 3.1.3.5
   H2O + Nicotinamide ribonucleotide <=> Phosphate + N-Ribosylnicotinamide  (cytosol)
   Genes: bih:BIP78_1623

10. N-ribosylnicotinamide ribohydrolase, EC 3.2.2.-, 3.2.2.1
   N-Ribosylnicotinamide + H2O => Nicotinamide + beta-D-Ribofuranose + H+  (cytosol)
   Genes: tta:Theth_1215 or gvh:HMPREF9231_1032 or gvh:HMPREF9231_0670 or gvg:HMPREF0421_21146

Genes: gvh:HMPREF9231_0707, mul:MUL_3692, tta:Theth_1215, gvh:HMPREF9231_1032, gvh:HMPREF9231_0670, gvg:HMPREF0421_21146, aaxa:NCTC10138_01451, gvh:HMPREF9231_0401, tep:TepRe1_1603, gvg:HMPREF0421_20594, gvh:HMPREF9231_0920, gvg:HMPREF0421_20869, bih:BIP78_1623

Subsystem: Nicotinate and nicotinamide metabolism